Lactobacillus johnsonii strain UBA1153 (Tjmoutinho/Lactobacillus): Purine metabolism
Organism: Lactobacillus johnsonii
36 reactions and 27 genes.
The model file names no subsystems; reactions are grouped by the subsystem or pathway that their identifiers have in BiGG, VMH, KEGG or MetaCyc, so a group may be only a fragment of its pathway.

- H2O + ATP => ADP + Phosphate + H+ in the cytosol. ATP phosphohydrolase (protein-secreting) (EC 3.6.1.15, 3.6.1.3, 3.6.1.5), encoded by 33959_._344_._peg_._738.
- H2O + Guanosine 3',5'-bis(diphosphate) => PPi + GDP in the cytosol. guanosine-3',5'-bis(diphosphate) 3'-diphosphohydrolase (EC 3.1.7.2), encoded by 33959_._344_._peg_._1153.
- ATP + AMP + H+ <=> 2 ADP in the cytosol. ATP:AMP phosphotransferase (EC 2.7.4.3), encoded by 33959_._344_._peg_._551.
- GTP + trdrd => H2O + dGTP + trdox in the cytosol. 2'-Deoxyguanosine 5'-triphosphate:oxydized-thioredoxin 2'-oxidoreductase (EC 1.17.4.2), encoded by 33959_._344_._peg_._86.
- ATP + Deoxyguanosine <=> ADP + H+ + dGMP in the cytosol. ATP:deoxyguanosine 5'-phosphotransferase (EC 2.7.1.113), encoded by ((33959_._344_._peg_._386 or 33959_._344_._peg_._387) and (33959_._344_._peg_._386 or 33959_._344_._peg_._387)) or (33959_._344_._peg_._386 or 33959_._344_._peg_._387).
- ATP + H+ + dGMP <=> ADP + dGDP in the cytosol. ATP:(d)GMP phosphotransferase (EC 2.7.4.12, 2.7.4.8), encoded by 33959_._344_._peg_._1563 or 33959_._344_._peg_._1563.
- H2O + Adenosine <=> D-Ribose + Adenine in the cytosol. Adenosine ribohydrolase (EC 3.2.2.1, 3.2.2.7, 3.2.2.8), encoded by 33959_._344_._peg_._34.
- H2O + Xanthosine <=> D-Ribose + XAN in the cytosol. Xanthosine ribohydrolase (EC 3.2.2.1, 3.2.2.8), encoded by 33959_._344_._peg_._34.
- H2O + Inosine <=> D-Ribose + HYXN in the cytosol. Inosine ribohydrolase (EC 3.2.2.1, 3.2.2.2, 3.2.2.8), encoded by 33959_._344_._peg_._34.
- H2O + Guanosine <=> D-Ribose + Guanine in the cytosol. Guanosine ribohydrolase (EC 3.2.2.1, 3.2.2.8), encoded by 33959_._344_._peg_._34.
- PRPP + Guanine => PPi + H+ + GMP in the cytosol. GMP:diphosphate 5-phospho-alpha-D-ribosyltransferase (EC 2.4.2.22, 2.4.2.7, 2.4.2.8), encoded by 33959_._344_._peg_._1205 or 33959_._344_._peg_._1629.
- NADPH + 2 H+ + GMP => NADP + NH3 + IMP in the cytosol. inosine-5'-phosphate:NADP+ oxidoreductase (aminating) (EC 1.6.6.8, 1.7.1.7), encoded by 33959_._344_._peg_._988.
- GTP + L-Aspartate + IMP => Phosphate + GDP + 2 H+ + Adenylosuccinate in the cytosol. IMP:L-aspartate ligase (GDP-forming) (EC 6.3.4.4), encoded by 33959_._344_._peg_._987.
- Adenylosuccinate <=> AMP + Fumarate in the cytosol. N6-(1,2-dicarboxyethyl)AMP AMP-lyase (fumarate-forming) (EC 4.3.2.2), encoded by 33959_._344_._peg_._986 or 33959_._344_._peg_._986.
- SAICAR <=> H+ + Fumarate + AICAR in the cytosol. 1-(5'-Phosphoribosyl)-5-amino-4-(N-succinocarboxamide)-imidazole AMP-lyase (EC 4.3.2.2), encoded by 33959_._344_._peg_._986 or 33959_._344_._peg_._986.
- H2O + NAD + IMP <=> NADH + H+ + XMP in the cytosol. IMP:NAD+ oxidoreductase (EC 1.1.1.205), encoded by 33959_._344_._peg_._355.
- ATP + H+ + GMP <=> ADP + GDP in the cytosol. ATP:GMP phosphotransferase (EC 2.7.4.8), encoded by 33959_._344_._peg_._1563 or 33959_._344_._peg_._1563.
- H2O + H+ + Guanine <=> NH3 + XAN in the cytosol. Guanine aminohydrolase (EC 3.5.4.3), encoded by 33959_._344_._peg_._1079 or 33959_._344_._peg_._865.
- PRPP + XAN => PPi + H+ + XMP in the cytosol. XMP:pyrophosphate phosphoribosyltransferase (EC 2.4.2.22, 2.4.2.8), encoded by (33959_._344_._peg_._1205 or 33959_._344_._peg_._1629) or 33959_._344_._peg_._182.
- PRPP + HYXN => PPi + H+ + IMP in the cytosol. IMP:diphosphate phospho-D-ribosyltransferase (EC 2.4.2.8), encoded by 33959_._344_._peg_._1205 or 33959_._344_._peg_._1629.
- H2O + H+ + Adenine <=> NH3 + HYXN in the cytosol. Adenine aminohydrolase (EC 3.5.4.2), encoded by 33959_._344_._peg_._1081.
- PRPP + Adenine => PPi + AMP + H+ in the cytosol. AMP:diphosphate phospho-D-ribosyltransferase (EC 2.4.2.7, 2.4.2.8), encoded by 33959_._344_._peg_._1494.
- H2O + ADPribose => AMP + 2 H+ + ribose-5-phosphate in the cytosol. ADPribose ribophosphohydrolase (EC 3.6.1.-, 3.6.1.13, 3.6.1.21), encoded by 33959_._344_._peg_._1724 or 33959_._344_._peg_._480.
- ATP + Deoxyadenosine <=> ADP + H+ + dAMP in the cytosol. ATP:deoxyadenosine 5'-phosphotransferase (EC 2.7.1.76), encoded by (33959_._344_._peg_._386 or 33959_._344_._peg_._387) and (33959_._344_._peg_._386 or 33959_._344_._peg_._387).
- ATP + H+ + dAMP <=> ADP + dADP in the cytosol. ATP:dAMP phosphotransferase (EC 2.7.4.11, 2.7.4.3), encoded by 33959_._344_._peg_._551.
- ADP + trdrd => H2O + dADP + trdox in the cytosol. 2'-Deoxyadenosine 5'-diphosphate:oxidized-thioredoxin 2'-oxidoreductase (EC 1.17.4.1), encoded by 33959_._344_._peg_._712.
- ATP + GTP <=> AMP + 2 H+ + Guanosine 5'-triphosphate,3'-diphosphate in the cytosol. ATP:GTP 3'-diphosphotransferase (EC 2.7.6.5), encoded by 33959_._344_._peg_._1153 or (33959_._344_._peg_._1612 or 33959_._344_._peg_._812).
- H2O + 2',3'-Cyclic AMP => H+ + 3'-AMP in the cytosol. 2',3'-Cyclic AMP 3'-nucleotidohydrolase (EC 3.1.4.16), encoded by 33959_._344_._peg_._26.
- H2O + 2',3'-Cyclic GMP => H+ + Gp in the cytosol. 2',3'-Cyclic GMP 3'-nucleotidohydrolase (EC 3.1.4.16), encoded by 33959_._344_._peg_._26.
- ATP + Adenosine <=> ADP + AMP + H+ in the cytosol. ATP:adenosine 5'-phosphotransferase (EC 2.7.1.20, 2.7.1.74), encoded by 33959_._344_._peg_._876.
- GDP + trdrd => H2O + dGDP + trdox in the cytosol. 2'-Deoxyguanosine 5'-diphosphate:oxidized-thioredoxin 2'-oxidoreductase (EC 1.17.4.1), encoded by 33959_._344_._peg_._712.
- H2O + 5-Hydroxyisourate => H+ + 5-Hydroxy-2-oxo-4-ureido-2,5-dihydro-1H-imidazole-5-carboxylate in the cytosol. 5-Hydroxyisourate amidohydrolase (EC 3.5.2.17), encoded by 33959_._344_._peg_._1117.
- 5-Hydroxy-2-oxo-4-ureido-2,5-dihydro-1H-imidazole-5-carboxylate => CO2 + (R)-Allantoin in the cytosol. rxn04457, no gene assigned.
- H2O + H+ + Deoxyadenosine => NH3 + Deoxyinosine in the cytosol. Deoxyadenosine aminohydrolase (EC 3.5.4.4), encoded by 33959_._344_._peg_._1079 or 33959_._344_._peg_._865.
- H2O + H+ + Adenosine => NH3 + Inosine in the cytosol. Adenosine aminohydrolase (EC 3.5.4.4), encoded by 33959_._344_._peg_._1079 or 33959_._344_._peg_._865.
- ATP + trdrd => H2O + dATP + trdox in the cytosol. 2'-Deoxyadenosine 5'-triphosphate:oxydized-thioredoxin 2'-oxidoreductase (EC 1.17.4.2), encoded by 33959_._344_._peg_._86.